ADP-L-glycero-beta-D-manno-heptose biosynthesis in Akkermansia muciniphila
Subsystem of YL44 (AGStecher/OMM12-Resource), a genome-scale metabolic model of Akkermansia muciniphila. It holds 5 reactions and 3 genes.

1. D-glycero-beta-D-manno-heptose-7-phosphate aldose-ketose-isomerase, EC 5.3.1.28
   Sedoheptulose7-phosphate <=> D-Glycero-D-manno-heptose7-phosphate  (cytosol)
   Genes: QQR32550_1

2. ATP:D-glycero-beta-D-manno-heptose 7-phosphate 1-phosphotransferase, EC 2.7.1.167
   ATP + D-Glycero-D-manno-heptose7-phosphate => H+ + ADP + D-Glycero-D-manno-heptose1-7-bisphosphate  (cytosol)
   Genes: QQR32551_1

3. D-glycero-beta-D-manno-heptose 1,7-bisphosphate 7-phosphohydrolase, EC 3.1.3.82
   H2O + D-Glycero-D-manno-heptose1-7-bisphosphate => Phosphate + D-Glycero-D-manno-heptose1-phosphate  (cytosol)

4. ATP:D-glycero-beta-D-manno-heptose 1-phosphate adenylyltransferase, EC 2.7.7.70
   ATP + D-Glycero-D-manno-heptose1-phosphate <=> PPi + ADP-D-glycero-D-manno-heptose  (cytosol)
   Genes: QQR32551_1

5. ADP-D-glycero-D-manno-heptose 6-epimerase, EC 5.1.3.20
   ADP-D-glycero-D-manno-heptose <=> ADP-L-glycero-D-manno-heptose  (cytosol)
   Genes: QQR32882_1